790 (emmaatlls/git_repository_emma): Tryptophan metabolism
Organism: an organism or community that the file does not name
4 reactions and 7 genes.
The model file names no subsystems; reactions are grouped by the subsystem or pathway that their identifiers have in BiGG, VMH, KEGG or MetaCyc, so a group may be only a fragment of its pathway.

1. L-Tryptophan decarboxy-lyase (LTDCL), EC 4.1.1.28
   H+ + L-Tryptophan => CO2 + Tryptamine cytosol  (cytosol)

2. Tryptamine:oxygen oxidoreductase(deaminating)(flavin-containing) (TRYPTAOX), EC 1.4.3.21, 1.4.3.22, 1.4.3.4, 1.4.3.5, 1.4.3.6, 1.5.3.17
   H2O + O2 + Tryptamine cytosol => Hydrogen peroxide + Indole 3 acetaldehyde + Ammonium  (cytosol)
   Genes: COMOFD_05140

3. Aldehyde dehydrogenase (indole-3-acetaldehyde, NAD) (ALDD20x), EC 1.2.1.3
   H2O + Indole 3 acetaldehyde + Nicotinamide adenine dinucleotide => 2 H+ + Indole 3 acetate + Nicotinamide adenine dinucleotide - reduced  (cytosol)
   Genes: COMOFD_00144 or COMOFD_02286 or COMOFD_03168 or COMOFD_03290 or COMOFD_04843

4. Tryptophan transaminase (TRPTA), EC 2.6.1.27
   2-Oxoglutarate + L-Tryptophan <=> L-Glutamate + Indolepyruvate  (cytosol)
   Genes: COMOFD_02874

Genes: COMOFD_00144, COMOFD_02286, COMOFD_03168, COMOFD_03290, COMOFD_04843, COMOFD_02874, COMOFD_05140